One subsystem of filtered-Reactions.tbl (DriesClose/Validation-PaRMMoSaHN), a genome-scale metabolic model of an organism or community that the file does not name: 4 reactions and 3 genes.

1. 10-Formyltetrahydrofolate:L-glutamate ligase (ADP-forming), EC 6.3.2.12
   ATP + L-Glutamate + 10-Formyltetrahydrofolate => H+ + ADP + Phosphate + 10-Formyl-THF-L-glutamate  (cytosol)
   Genes: OCPOBL_24430 or OCPOBL_25700

2. 2-amino-4-hydroxy-6-hydroxymethyl-7,8-dihydropteridine:4-aminobenzoate 2-amino-4-hydroxydihydropteridine-6-methenyltransferase, EC 2.5.1.15
   ABEE + 6-hydroxymethyl dihydropterin => H2O + Dihydropteroate  (cytosol)
   Genes: OCPOBL_25715

3. 7,8-dihydropteroate:L-glutamate ligase (ADP-forming), EC 6.3.2.12
   ATP + L-Glutamate + Dihydropteroate => H+ + ADP + Phosphate + Dihydrofolate  (cytosol)
   Genes: OCPOBL_24430 or OCPOBL_25700

4. 2-amino-4-hydroxy-6-hydroxymethyl-7,8-dihydropteridine-diphosphate:4-aminobenzoate 2-amino-4-hydroxydihydropteridine-6-methenyltransferase, EC 2.5.1.15
   ABEE + 2-Amino-4-hydroxy-6-hydroxymethyl-7-8-dihydropteridinediphosphate => H+ + PPi + Dihydropteroate  (cytosol)
   Genes: OCPOBL_25715

Subsystem: tetrahydrofolate biosynthesis II